Glycolysis/gluconeogenesis in Enterococcus faecium EnGen0377
Subsystem of AGORA2 Enterococcus faecium EnGen0377, a genome-scale metabolic model of Enterococcus faecium EnGen0377, version 2.01. It holds 31 reactions and 75 genes.

reaction | equation | compartment | EC | gene rule | PMID
6-phospho-beta-glucosidase | H2O + Salicin 6-phosphate -> 2-(Hydroxymethyl)phenol + D-Glucose 6-phosphate | cytosol | 3.2.1.86 | WP_002305593.1 or WP_010782557.1 or I577_RS17440 or I577_RS06530 or I577_RS05390 or WP_002293840.1 or I577_RS14770 or I577_RS14775 or WP_002294677.1 or E6A31_RS02705 [WP_002293829.1] or WP_002296967.1 or E6A31_RS02535 [WP_002298389.1] or I577_RS05515 or I577_RS06545 | -
alpha-D-Glucose 6-phosphate ketol-isomerase | D-Glucose 6-phosphate <-> beta-D-glucose 6-phosphate | cytosol | 5.3.1.9 | I577_RS14040 or E6A31_RS08105 [WP_002288574.1] | -
beta-D-Glucose 6-phosphate ketol-isomerase | beta-D-glucose 6-phosphate <-> D-Fructose 6-phosphate | cytosol | 5.3.1.9 | I577_RS14040 or E6A31_RS08105 [WP_002288574.1] | -
Phosphofructokinase | ATP + D-Fructose 6-phosphate -> ADP + D-Fructose 1,6-bisphosphate + H+ | cytosol | 2.7.1.11 | 1138939.4.1326_22.peg | -
Fructose-Bisphosphate Aldolase | D-Fructose 1,6-bisphosphate <-> Dihydroxyacetone phosphate + Glyceraldehyde 3-phosphate | cytosol | 4.1.2.13 | 1138939.4.178_5.peg or 1138939.4.518_5.peg | -
Triose-Phosphate Isomerase | Dihydroxyacetone phosphate <-> Glyceraldehyde 3-phosphate | cytosol | 5.3.1.1 | 1138939.4.2286_45.peg | -
Glyceraldehyde-3-Phosphate Dehydrogenase | Glyceraldehyde 3-phosphate + NAD+ + phosphate <-> 3-Phospho-D-glyceroyl phosphate + H+ + NADH | cytosol | 1.2.1.12, 1.2.1.59 | 1138939.4.1611_11.peg or 1138939.4.2288_11.peg | -
Diphosphoglyceromutase | 3-Phospho-D-glyceroyl phosphate <-> 2,3-bisphosphonato-D-glycerate(5-) + H+ | cytosol | 5.4.2.4 | I577_RS05885 or WP_002286827.1 | -
Phosphoglycerate Kinase | 3-Phospho-D-glycerate + ATP <-> 3-Phospho-D-glyceroyl phosphate + ADP | cytosol | 2.7.2.3 | 1138939.4.2287_30.peg | -
Fructose-Bisphosphatase | D-Fructose 1,6-bisphosphate + H2O -> D-Fructose 6-phosphate + phosphate | cytosol | 3.1.3.11 | 1138939.4.2316_9.peg | -
Glucose-6-Phosphate Isomerase | D-Glucose 6-phosphate <-> D-Fructose 6-phosphate | cytosol | 5.3.1.9 | 1138939.4.2054_27.peg | -
phosphoglucomutase | beta D-Glucose 1-phosphate <-> beta-D-glucose 6-phosphate | cytosol | 5.4.2.2 | (I577_RS08655 or I577_RS05315 or I577_RS06345 or pgmB [WP_002286375.1] or I577_RS08215 or pgmB [WP_002288121.1] or I577_RS15900) or (pgmB [WP_002286375.1] or I577_RS06345 or I577_RS08215 or I577_RS08655 or I577_RS05315 or I577_RS15900 or pgmB [WP_002288121.1]) | -
Phosphoglucomutase | D-Glucose 1-phosphate <-> D-Glucose 6-phosphate | cytosol | 5.4.2.2, 5.4.2.5, 5.4.2.8 | (WP_002313517.1 or I577_RS14760) or (I577_RS06345 or pgmB [WP_002286375.1] or I577_RS08215 or I577_RS05315 or I577_RS08655 or I577_RS15900 or pgmB [WP_002288121.1]) | -
Salicin 6 phosphate glucohydrolase | H2O + Salicin 6-phosphate -> 2-(Hydroxymethyl)phenol + beta-D-glucose 6-phosphate | cytosol | 3.2.1.86 | (WP_010782557.1 or WP_002305593.1 or WP_002293840.1 or I577_RS06530 or I577_RS17440 or I577_RS05390 or E6A31_RS02705 [WP_002293829.1] or E6A31_RS02535 [WP_002298389.1] or WP_002296967.1 or I577_RS14775 or I577_RS14770 or WP_002294677.1 or I577_RS05515 or I577_RS06545) or (WP_002305593.1 or WP_010782557.1 or I577_RS17440 or I577_RS06530 or I577_RS05390 or WP_002293840.1 or I577_RS14775 or I577_RS14770 or WP_002294677.1 or E6A31_RS02705 [WP_002293829.1] or WP_002296967.1 or E6A31_RS02535 [WP_002298389.1] or I577_RS05515 or I577_RS06545) | -
Arbutin 6-phosphate glucohydrolase | Arbutin 6-phosphate + H2O -> D-Glucose 6-phosphate + Hydroquinone | cytosol | 3.2.1.86 | WP_010782557.1 or WP_002305593.1 or WP_002293840.1 or I577_RS05390 or I577_RS17440 or I577_RS06530 or E6A31_RS02705 [WP_002293829.1] or E6A31_RS02535 [WP_002298389.1] or WP_002296967.1 or I577_RS14775 or I577_RS14770 or WP_002294677.1 or I577_RS05515 or I577_RS06545 | -
Arbutin 6-phosphate glucohydrolase | Arbutin 6-phosphate + H2O -> beta-D-glucose 6-phosphate + Hydroquinone | cytosol | 3.2.1.86 | (WP_002293840.1 or I577_RS05390 or I577_RS17440 or I577_RS06530 or WP_010782557.1 or WP_002305593.1 or I577_RS05515 or I577_RS06545 or E6A31_RS02705 [WP_002293829.1] or WP_002296967.1 or E6A31_RS02535 [WP_002298389.1] or I577_RS14775 or I577_RS14770 or WP_002294677.1) or (E6A31_RS02705 [WP_002293829.1] or WP_002296967.1 or E6A31_RS02535 [WP_002298389.1] or I577_RS14775 or I577_RS14770 or WP_002294677.1 or I577_RS05515 or I577_RS06545 or WP_010782557.1 or WP_002305593.1 or WP_002293840.1 or I577_RS17440 or I577_RS06530 or I577_RS05390) | -
Acetyl Coenzyme A Synthetase | Acetate + ATP + CoA -> Acetyl-CoA + AMP + Diphosphate | cytosol | 6.2.1.1 | - | -
pyruvate dehydrogenase (dihydrolipoamide) reversible | S-Acetyldihydrolipoamide + CoA <-> Acetyl-CoA + dihydrolipoamide | cytosol | 2.3.1.12 | I577_RS11570 | -
pyruvate dehydrogenase (dihydrolipoamide dehydrogenase) | dihydrolipoamide + NAD+ -> H+ + lipoamide + NADH | cytosol | 1.8.1.4 | I577_RS11575 or I577_RS05870 | -
alpha-D-Hexose 1-phosphate 1,6-phosphomutase | alpha-D-Hexose 1-phosphate <-> alpha-D-Hexose 6-phosphate | cytosol | - | pgmB [WP_002288121.1] or I577_RS15900 or I577_RS05315 or I577_RS08655 or I577_RS08215 or pgmB [WP_002286375.1] or I577_RS06345 | -
alcohol dehydrogenase (ethanol) | Ethanol + NAD+ <-> Acetaldehyde + H+ + NADH | cytosol | 1.1.1.1, 1.1.1.71 | (I577_RS07305 or E6A31_RS13330 [WP_002288131.1] or E6A31_RS02965 [WP_002287048.1] or WP_002303106.1 or WP_002287572.1 or I577_RS17465 or E6A31_RS00955 [WP_002294206.1] or E6A31_RS07065 [WP_002321677.1]) or (I577_RS07305 or E6A31_RS02965 [WP_002287048.1] or E6A31_RS13330 [WP_002288131.1] or WP_002303106.1 or E6A31_RS07065 [WP_002321677.1] or E6A31_RS00955 [WP_002294206.1] or WP_002287572.1 or I577_RS17465) | -
6-phospho-beta-glucosidase | 6-Phospho-beta-D-glucosyl-(1,4)-D-glucose + H2O -> D-Glucose 6-phosphate + D-glucose | cytosol | 3.2.1.86 | (WP_002305593.1 or WP_010782557.1 or I577_RS17440 or I577_RS06530 or I577_RS05390 or WP_002293840.1 or WP_002294677.1 or I577_RS14775 or I577_RS14770 or E6A31_RS02535 [WP_002298389.1] or WP_002296967.1 or E6A31_RS02705 [WP_002293829.1] or I577_RS06545 or I577_RS05515) or (WP_010782557.1 or WP_002305593.1 or WP_002293840.1 or I577_RS17440 or I577_RS06530 or I577_RS05390 or E6A31_RS02705 [WP_002293829.1] or E6A31_RS02535 [WP_002298389.1] or WP_002296967.1 or I577_RS14775 or I577_RS14770 or WP_002294677.1 or I577_RS05515 or I577_RS06545) | -
aldose 1-epimerase (glucose), reversible | beta D-glucose <-> D-glucose | cytosol | 5.1.3.3 | I577_RS06350 or I577_RS05975 or E6A31_RS05295 [WP_002296994.1] | -
Hexokinase (D-Glucose:ATP) | ATP + D-glucose -> ADP + D-Glucose 6-phosphate + H+ | cytosol | 2.7.1.1, 2.7.1.2 | I577_RS13880 or WP_002288462.1 | -
Enolase | D-Glycerate 2-phosphate <-> H2O + Phosphoenolpyruvate | cytosol | 4.2.1.11 | 1138939.4.2285_3.peg | -
Pyruvate Kinase | ADP + H+ + Phosphoenolpyruvate -> ATP + Pyruvate | cytosol | 2.7.1.40 | 1138939.4.1327_36.peg | -
L-Lactate Dehydrogenase | L-lactate + NAD+ <-> H+ + NADH + Pyruvate | cytosol | 1.1.1.27 | (I577_RS09580 or E6A31_RS12500 [WP_002287399.1] or I577_RS12300 or E6A31_RS06465 [WP_002289717.1]) or (E6A31_RS06465 [WP_002289717.1] or E6A31_RS12500 [WP_002287399.1] or I577_RS12300 or I577_RS09580) | -
fructose-1-phosphate kinase | ATP + D-Fructose 1-phosphate -> ADP + D-Fructose 1,6-bisphosphate + H+ | cytosol | 2.7.1.56 | ((I577_RS16820 or WP_002290553.1 or I577_RS06955) and (I577_RS13420 or I577_RS06955 or WP_002331209.1 or pfkB [WP_002288484.1])) or (E6A31_RS02120 [WP_002286858.1] or I577_RS05980) | -
ATPD-glucose 6-phosphotransferase | ATP + beta D-glucose -> ADP + beta-D-glucose 6-phosphate + H+ | cytosol | 2.7.1.1 | I577_RS13880 or WP_002288462.1 | -
Phosphofructokinase | ATP + D-Tagatose 6-phosphate -> ADP + H+ + D-Tagatose 1,6-biphosphate | cytosol | 2.7.1.11 | ((pfkB [WP_002288484.1] or WP_002331209.1 or I577_RS06955 or I577_RS13420) and (I577_RS06955 or WP_002290553.1 or I577_RS16820)) or (pfkA [WP_002304759.1] or I577_RS10455) or (E6A31_RS02690 [WP_002293834.1] or I577_RS06115 or I577_RS05365 or I577_RS07235) or ispE [WP_002296028.1] or (I577_RS05980 or E6A31_RS02120 [WP_002286858.1]) | -
Phosphoglycerate Mutase | D-Glycerate 2-phosphate <-> 3-Phospho-D-glycerate | cytosol | 5.4.2.1, 5.4.2.11, 5.4.2.12 | 1138939.4.1892_33.peg or 1138939.4.243_33.peg or 1138939.4.843_33.peg | -

Genes: WP_002305593.1, WP_010782557.1, I577_RS17440, I577_RS06530, I577_RS05390, WP_002293840.1, I577_RS14770, I577_RS14775, WP_002294677.1, E6A31_RS02705, WP_002296967.1, E6A31_RS02535, I577_RS05515, I577_RS06545, pgmB, I577_RS15900, I577_RS05315, I577_RS08655, I577_RS08215, I577_RS06345, I577_RS07305, E6A31_RS13330, E6A31_RS02965, WP_002303106.1, WP_002287572.1, I577_RS17465, E6A31_RS00955, E6A31_RS07065, I577_RS05885, WP_002286827.1, 1138939.4.2285_3.peg, 1138939.4.178_5.peg, 1138939.4.518_5.peg, 1138939.4.2316_9.peg, I577_RS16820, WP_002290553.1, I577_RS06955, I577_RS13420, WP_002331209.1, pfkB, E6A31_RS02120, I577_RS05980, I577_RS14040, E6A31_RS08105, I577_RS06350, I577_RS05975, E6A31_RS05295, 1138939.4.1611_11.peg, 1138939.4.2288_11.peg, I577_RS13880, WP_002288462.1, I577_RS09580, E6A31_RS12500, I577_RS12300, E6A31_RS06465, I577_RS11570, I577_RS11575, I577_RS05870, 1138939.4.1326_22.peg, pfkA, I577_RS10455, E6A31_RS02690, I577_RS06115, I577_RS05365, I577_RS07235, ispE, 1138939.4.2054_27.peg, 1138939.4.2287_30.peg, 1138939.4.1892_33.peg, 1138939.4.243_33.peg, 1138939.4.843_33.peg, WP_002313517.1, I577_RS14760, 1138939.4.1327_36.peg, 1138939.4.2286_45.peg